AGORA2 Streptococcus pneumoniae EU NP03: Terpenoid backbone biosynthesis
Organism: Streptococcus pneumoniae EU NP03
9 reactions and 1 gene.

1. 1-deoxy-D-xylulose 5-phosphate synthase (DXPS), EC 4.1.3.37
   Glyceraldehyde 3-phosphate + proton + Pyruvate -> Carbon dioxide + 1-deoxy-D-xylulose 5-phosphate  (cytosol)
   MetaNetX MNXR55306

2. 1-deoxy-D-xylulose reductoisomerase (DXPRIi), EC 1.1.1.267
   1-deoxy-D-xylulose 5-phosphate + proton + Nicotinamide adenine dinucleotide phosphate - reduced -> 2-C-methyl-D-erythritol 4-phosphate + Nicotinamide adenine dinucleotide phosphate  (cytosol)

3. 2-C-methyl-D-erythritol 4-phosphate cytidylyltransferase (MEPCT), EC 2.7.7.60
   2-C-methyl-D-erythritol 4-phosphate + CTP + proton -> 4-(cytidine 5-diphospho)-2-C-methyl-D-erythritol + Diphosphate  (cytosol)
   Genes: CN66_RS09165
   MetaNetX MNXR69431

4. 4-(cytidine 5-diphospho)-2-C-methyl-D-erythritol kinase (CDPMEK), EC 2.7.1.148
   4-(cytidine 5-diphospho)-2-C-methyl-D-erythritol + ATP -> 2-phospho-4-(cytidine 5-diphospho)-2-C-methyl-D-erythritol + ADP + proton  (cytosol)
   MetaNetX MNXR1102

5. 2-C-methyl-D-erythritol 2,4-cyclodiphosphate synthase (MECDPS), EC 4.6.1.12
   2-phospho-4-(cytidine 5-diphospho)-2-C-methyl-D-erythritol -> 2-C-methyl-D-erythritol 2,4-cyclodiphosphate + CMP  (cytosol)
   MetaNetX MNXR3474

6. 2C-methyl-D-erythritol 2,4 cyclodiphosphate dehydratase (MECDPDH2), EC 1.17.7.1
   2-C-methyl-D-erythritol 2,4-cyclodiphosphate + Nicotinamide adenine dinucleotide - reduced -> 1-hydroxy-2-methyl-2-(E)-butenyl 4-diphosphate + Water + Nicotinamide adenine dinucleotide  (cytosol)
   MetaNetX MNXR55700

7. 1-hydroxy-2-methyl-2-(E)-butenyl 4-diphosphate reductase (dmpp) (DMPPS), EC 1.17.1.2
   1-hydroxy-2-methyl-2-(E)-butenyl 4-diphosphate + proton + Nicotinamide adenine dinucleotide - reduced -> Dimethylallyl diphosphate + Water + Nicotinamide adenine dinucleotide  (cytosol)
   MetaNetX MNXR68731

8. prenyl transferase (PREN), EC 2.5.1.30
   Farnesyl diphosphate + 4 Isopentenyl diphosphate -> all-trans-Heptaprenyl diphosphate + 4 Diphosphate  (cytosol)

9. all-trans-Heptaprenyltransferase (HETT), EC 2.5.1.90
   all-trans-Heptaprenyl diphosphate + Isopentenyl diphosphate -> all-trans-Octaprenyl diphosphate + Diphosphate  (cytosol)
   MetaNetX MNXR74518